One subsystem of ModelinRefCondition_dgdg183_6_9_12_c (bgoli/cbmpy-dev), a genome-scale metabolic model of an organism or community that the file does not name: 5 reactions.
The model file names no subsystems; reactions are grouped by the subsystem or pathway that their identifiers have in BiGG, VMH, KEGG or MetaCyc, so a group may be only a fragment of its pathway.

reaction | equation | compartment | EC | gene rule | PMID
2-dehydro-3-deoxy-phosphogluconate aldolase | 4-Hydroxy-2-oxoglutarate ⇌ Pyruvate + Glyoxylate | cytosol | 4.1.3.16, 4.1.3.42 | - | -
serine-glyoxilate aminotransferase | Glyoxylate + L-Serine ⇌ Glycine + Hydroxypyruvate | cytosol | 2.6.1.45 | - | -
glyoxylate dehydrogenase | O2 + H2O + Glyoxylate ⇌ H+ + Hydrogen peroxide + Oxalate | cytosol | 1.2.3.5 | - | -
Glycolate oxidase | O2 + Glycolate → Hydrogen peroxide + Glyoxylate | cytosol | 1.1.3.15 | - | -
Formate Dehydrogenase (ferrocytochrome c6) (periplasm) | 2 Ferricytochrome c6 [periplasm] + Formate [cytosol] → H+ [cytosol] + CO2 [cytosol] + 2 Ferrocytochrome c6 [periplasm] | several | - | - | -

Subsystem: Glyoxylate and dicarboxylate metabolism